# Mycolic acid biosynthesis - Staphylococcus aureus M1 (MRSA)
KEGG pathway saum00074
Organism: Staphylococcus aureus M1 (MRSA) (Prokaryotes > Bacteria > Bacilli > Staphylococcus)
Genes are placed on KEGG's reference pathway by orthology. The organism may not use every step.
Class: Metabolism > Lipid metabolism

Mycolic acids are alpha-alkyl, beta-hydroxy long-chain fatty acids, which are essential components of the cell walls of mycobacteria and related bacteria such as Nocardia and Rhodococcus. The structures of mycolic acids are composed of a meromycolic chain and an alpha-branch. Functional groups and carbon chain lengths vary depending on the genus, species and strain levels of bacteria. Corynebacteria also synthesize mycolic acids, called corynomycolic acids, which are shorter and less modified than mycobacterial mycolic acids. In mycobacteria, the biosynthetic pathway starts with de novo synthesis and elongation of fatty acids by FAS I and FAS II, respectively. FAS II products undergo further elongation, desaturation and modification to produce meromycolic acids, while carboxylation of very-long-chain acyl-CoA further elongated by FAS I yields carboxyacyl-CoA (alpha-branch). Mycolic beta-ketoester formed by condensation of the activated meromycolic chain and the carboxylated acyl chain, upon reduction, leads to the mature mycolate, TMM (trehalose monomycolate). Mycolyltransferase (Ag85) then catalyzes the transfer of a mycolate from TMM to the cell wall arabinogalactan and to other TMMs to form mAGP and TDM (trehalose dimycolate), respectively.

Reactions:
Malonyl-CoA + Acyl-carrier protein => Malonyl-[acyl-carrier protein]. Malonyl-CoA + Acyl-carrier protein <=> CoA + Malonyl-[acyl-carrier protein] (R01626, EC 2.3.1.39). Catalysed by [acyl-carrier-protein] S-malonyltransferase: BN843_11380.
Apo-[acyl-carrier protein] => Acyl-carrier protein. CoA + Apo-[acyl-carrier protein] <=> Adenosine 3',5'-bisphosphate + Acyl-carrier protein (R01625, EC 2.7.8.7). Catalysed by holo-[acyl-carrier protein] synthase: BN843_21090.

Other genes on the map:
BN843_11400: Acyl carrier protein / HmrB protein involved in methicillin resistance [K02078]
